Organism: Homo sapiens
Category: Metabolic

## Description
A triglyceride (TG, triacylglycerol, TAG, or triacylglyceride) is an ester derived from glycerol and three fatty acids. Triglycerides are the main constituents of body fat in humans and other animals, as well as vegetable fat. They are also present in the blood to enable the bidirectional transference of adipose fat and blood glucose from the liver, and are a major component of human skin oils. (Wikipedia) De novo biosynthesis of triglycerides is also known as the phosphatidic acid pathway, and it is mainly associated with the liver and adipose tissue. All membrane-localized enzymes are coloured dark green in the image. First, dihydroxyacetone phosphate (or glycerone phosphate) from glycolysis is used by the cytosolic enzyme glycerol-3-phosphate dehydrogenase [NAD(+)] to synthesize sn-glycerol 3-phosphate. Second, the mitochondrial outer membrane enzyme glycerol-3-phosphate acyltransferase esterifies an acyl-group to the sn-1 position of sn-glycerol 3-phosphate to form 1-acyl-sn-glycerol 3-phosphate (lysophosphatidic acid or LPA). The next three steps are localized to the endoplasmic reticulum membrane. The enzyme 1-acyl-sn-glycerol-3-phosphate acyltransferase converts LPA into phosphatidic acid (1,2-diacyl-sn-glycerol 3-phosphate) by esterifying an acyl-group to the sn-2 position of the glycerol backbone. Next, magnesium-dependent phosphatidate phosphatase catalyzes the conversion of phosphatidic acid into diacylglycerol. Last, the enzyme diacylglycerol O-acyltransferase synthesizes triacylglycerol from diacylglycerol and a fatty acyl-CoA.

## Steps
1. NADH + Dihydroxyacetone phosphate + Hydrogen Ion => NAD + Glycerol 3-phosphate; enzyme: Glycerol-3-phosphate dehydrogenase [NAD(+)], cytoplasmic (GPD1)
2. Myristoleoyl-CoA + Glycerol 3-phosphate => Coenzyme A + LPA(14:1(9Z)/0:0); enzyme: Glycerol-3-phosphate acyltransferase 1, mitochondrial (GPAM)
3. LPA(14:1(9Z)/0:0) + Stearidonoyl-CoA => Coenzyme A + PA(14:1(9Z)/18:4(6Z,9Z,12Z,15Z)); enzyme: 1-acyl-sn-glycerol-3-phosphate acyltransferase alpha (AGPAT1)
4. Water + PA(14:1(9Z)/18:4(6Z,9Z,12Z,15Z)) => DG(14:1(9Z)/18:4(6Z,9Z,12Z,15Z)/0:0) + Phosphate; enzyme: Phosphatidate phosphatase LPIN1 (LPIN1)
5. DG(14:1(9Z)/18:4(6Z,9Z,12Z,15Z)/0:0) + Dihomo-gamma-Linolenoyl-CoA => Coenzyme A + TG(14:1(9Z)/18:4(6Z,9Z,12Z,15Z)/20:3(8Z,11Z,14Z)); enzyme: Diacylglycerol O-acyltransferase 1 (DGAT1)

## Linked pathways
Glycolysis via Dihydroxyacetone phosphate

## Proteins
Glycerol-3-phosphate acyltransferase 1, mitochondrial (GPAM, Q9HCL2); Glycerol-3-phosphate dehydrogenase [NAD(+)], cytoplasmic (GPD1, P21695); 1-acyl-sn-glycerol-3-phosphate acyltransferase alpha (AGPAT1, Q99943); Diacylglycerol O-acyltransferase 1 (DGAT1, O75907); Phosphatidate phosphatase LPIN1 (LPIN1, Q14693)

## Metabolites
Coenzyme A; DG(14:1(9Z)/18:4(6Z,9Z,12Z,15Z)/0:0); Dihomo-gamma-Linolenoyl-CoA; Dihydroxyacetone phosphate; Glycerol 3-phosphate; Hydrogen Ion; LPA(14:1(9Z)/0:0); Myristoleoyl-CoA; NAD; NADH; PA(14:1(9Z)/18:4(6Z,9Z,12Z,15Z)); Phosphate; Stearidonoyl-CoA; TG(14:1(9Z)/18:4(6Z,9Z,12Z,15Z)/20:3(8Z,11Z,14Z)); Water

## References
PMID 18238778, PMID 21873652, PMID 16214399, PMID 8944226, PMID 24549054, PMID 7772607, PMID 14702039, PMID 17974005

Pathway: De Novo Triacylglycerol Biosynthesis TG(14:1(9Z)/18:4(6Z,9Z,12Z,15Z)/20:3(8Z,11Z,14Z)) (SMP0032546, PW033446)